SRR9274730.asm1 (Gibbons-Lab/2021_microbiome_course_data): Histidine metabolism
Organism: an organism or community that the file does not name
18 reactions and 17 genes.
The model file names no subsystems; reactions are grouped by the subsystem or pathway that their identifiers have in BiGG, VMH, KEGG or MetaCyc, so a group may be only a fragment of its pathway.

1. N-Formyl-L-glutamate amidohydrolase, EC 3.5.1.68
   N-Formyl-L-glutamate + H2O -> Formate + L-Glutamate + H+  (cytosol)

2. Histidinol-phosphate transaminase, EC 2.6.1.9
   L-Glutamate + 3-(Imidazol-4-yl)-2-oxopropyl phosphate -> 2-Oxoglutarate + L-Histidinol phosphate  (cytosol)
   Genes: k141_105_185 or k141_111_20 or k141_15_59 or (k141_111_20 and k141_52_11) or (k141_15_59 and k141_52_11)

3. Histidinol-phosphatase, EC 3.1.3.15
   H2O + L-Histidinol phosphate -> L-Histidinol + Phosphate  (cytosol)
   Genes: k141_105_186 or k141_61_21

4. Histidinol dehydrogenase, cytosol, EC 1.1.1.23
   H2O + L-Histidinol + 2 NAD+ -> 3 H+ + L-Histidine + 2 NADH  (cytosol)
   Genes: k141_105_184

5. Histidase r, EC 4.3.1.3
   L-Histidine -> Ammonium + Urocanate  (cytosol)
   Genes: k141_137_17

6. Urocanase, EC 4.2.1.49
   H2O + Urocanate -> 4-Imidazolone-5-propanoate  (cytosol)
   Genes: k141_137_11

7. Imidazolonepropionase, EC 3.5.2.7
   4-Imidazolone-5-propanoate + H2O -> N-Formimidoyl-L-glutamate  (cytosol)
   Genes: k141_137_15

8. Formimidoyltransferase cyclodeaminase, EC 2.1.2.5, 4.3.1.4
   N-Formimidoyl-L-glutamate + 5,6,7,8-Tetrahydrofolate -> 5-Formiminotetrahydrofolate + L-Glutamate  (cytosol)
   Genes: k141_137_13

9. Histidinol dehydrogenase, EC 1.1.1.23
   H2O + L-Histidinol + 2 NAD+ -> 3 H+ + L-Histidine + 2 NADH  (cytosol)
   Genes: k141_105_184

10. Histidinol dehydrogenase step (Histidinal forming)
   L-Histidinol + NAD+ <-> H+ + L-histidinal + NADH  (cytosol)
   Genes: k141_105_184

11. Histidinol dehydrogenase (histidine forming)
   H2O + L-histidinal + NAD+ -> 2 H+ + L-Histidine + NADH  (cytosol)
   Genes: k141_105_184

12. Phosphoribosylpyrophosphate synthetase, EC 2.7.6.1
   ATP + Alpha-D-Ribose 5-phosphate <-> AMP + H+ + 5-Phospho-alpha-D-ribose 1-diphosphate  (cytosol)
   Genes: k141_120_15

13. ATP phosphoribosyltransferase, EC 2.4.2.17
   ATP + 5-Phospho-alpha-D-ribose 1-diphosphate -> Diphosphate + 1-(5-Phosphoribosyl)-ATP  (cytosol)
   Genes: k141_105_183

14. Phosphoribosyl-ATP pyrophosphatase, EC 3.6.1.31
   H2O + 1-(5-Phosphoribosyl)-ATP -> H+ + Diphosphate + 1-(5-Phosphoribosyl)-AMP  (cytosol)
   Genes: k141_105_184 or k141_123_35 or k141_52_14

15. Phosphoribosyl-AMP cyclohydrolase, EC 3.5.4.19
   H2O + 1-(5-Phosphoribosyl)-AMP -> 1-(5-Phosphoribosyl)-5-[(5-phosphoribosylamino)methylideneamino]imidazole-4-carboxamide  (cytosol)
   Genes: k141_105_184 or k141_52_14

16. 1-(5-phosphoribosyl)-5-[(5-phosphoribosylamino)methylideneamino)imidazole-4-carboxamide isomerase, EC 5.3.1.16
   1-(5-Phosphoribosyl)-5-[(5-phosphoribosylamino)methylideneamino]imidazole-4-carboxamide <-> 5-[(5-phospho-1-deoxyribulos-1-ylamino)methylideneamino]-1-(5-phosphoribosyl)imidazole-4-carboxamide  (cytosol)
   Genes: k141_52_12

17. Imidazole-glycerol-3-phosphate synthase, EC 2.4.2.-, 4.1.3.-
   L-Glutamine + 5-[(5-phospho-1-deoxyribulos-1-ylamino)methylideneamino]-1-(5-phosphoribosyl)imidazole-4-carboxamide -> 5-Amino-1-(5-Phospho-D-ribosyl)imidazole-4-carboxamide + D-erythro-1-(Imidazol-4-yl)glycerol 3-phosphate + L-Glutamate + H+  (cytosol)
   Genes: k141_52_11 or k141_52_13 or (k141_52_11 and k141_52_13)

18. Imidazoleglycerol-phosphate dehydratase, EC 4.2.1.19
   D-erythro-1-(Imidazol-4-yl)glycerol 3-phosphate -> H2O + 3-(Imidazol-4-yl)-2-oxopropyl phosphate  (cytosol)
   Genes: k141_105_186